GCF_000154205.1_ASM15420v1_genomic (zimmmermann-kogadeeva-group/GEMsembler): nicotine biosynthesis
Organism: an organism or community that the file does not name
5 reactions and 3 genes.

1. L-Aspartic acid:oxygen oxidoreductase (deaminating), EC 1.4.3.16
   H2O + O2 + L-Aspartate => NH3 + Oxaloacetate + H2O2  (cytosol)
   Genes: NZ_DS362235.1_26482_25010
   KEGG R00357; MetaNetX MNXR96088

2. L-aspartate:oxygen oxidoreductase, EC 1.4.3.16
   O2 + L-Aspartate => H+ + H2O2 + Iminoaspartate  (cytosol)
   Genes: NZ_DS362235.1_26482_25010
   KEGG R00481; MetaNetX MNXR96094

3. glycerone phosphate:iminosuccinate alkyltransferase (cyclizing), EC 2.5.1.72
   Iminoaspartate + Glycerone-phosphate => 2 H2O + Phosphate + Quinolinate  (cytosol)
   Genes: NZ_DS362235.1_9914_9015
   KEGG R04292; MetaNetX MNXR103400

4. Nicotinate-nucleotide:pyrophosphate phosphoribosyltransferase (carboxylating), EC 2.4.2.19
   H+ + PRPP + Quinolinate => CO2 + PPi + Nicotinate ribonucleotide  (cytosol)
   Genes: NZ_DS362249.1_71935_71120
   KEGG R03348; MetaNetX MNXR101980

5. L-aspartate : fumarate oxidoreductase (deaminating), EC 1.4.3.16
   L-Aspartate + Fumarate => H+ + Succinate + Iminoaspartate  (cytosol)
   Genes: NZ_DS362235.1_26482_25010